One subsystem of 1947196.0 (lanl/friendlyNets), a genome-scale metabolic model of Prevotella sp. UBA6836: 10 reactions and 14 genes.
The model file names no subsystems; reactions are grouped by the subsystem or pathway that their identifiers have in BiGG, VMH, KEGG or MetaCyc, so a group may be only a fragment of its pathway.

1. ATP:pyruvate 2-O-phosphotransferase, EC 2.7.1.40
   ATP + Pyruvate -> ADP + Phosphoenolpyruvate + H+  (cytosol)
   Genes: MCX4293171.1

2. 2-phospho-D-glycerate hydro-lyase (phosphoenolpyruvate-forming), EC 4.2.1.11
   2-Phospho-D-glycerate <-> H2O + Phosphoenolpyruvate  (cytosol)
   Genes: MCX4293632.1

3. D-Glyceraldehyde-3-phosphate:NAD+ oxidoreductase(phosphorylating), EC 1.2.1.12, 1.2.1.59
   Glyceraldehyde3-phosphate + NAD + Phosphate <-> 1,3-Bisphospho-D-glycerate + NADH + H+  (cytosol)
   Genes: MCX4294573.1 or MCX4292984.1

4. ATP:3-phospho-D-glycerate 1-phosphotransferase, EC 2.7.2.3
   3-Phosphoglycerate + ATP <-> ADP + 1,3-Bisphospho-D-glycerate  (cytosol)
   Genes: MCX4293810.1 or MCX4292901.1

5. beta-D-Glucose 6-phosphate ketol-isomerase, EC 5.3.1.9
   beta-D-Glucose 6-phosphate <-> D-fructose-6-phosphate  (cytosol)
   Genes: MCX4293382.1

6. D-glyceraldehyde-3-phosphate aldose-ketose-isomerase, EC 5.3.1.1
   Glyceraldehyde3-phosphate <-> Glycerone-phosphate  (cytosol)
   Genes: MCX4292463.1

7. 2-Phospho-D-glycerate 2,3-phosphomutase, EC 5.4.2.1, 5.4.2.11, 5.4.2.12
   2-Phospho-D-glycerate <-> 3-Phosphoglycerate  (cytosol)
   Genes: MCX4292839.1

8. Ethanol:NAD+ oxidoreductase, EC 1.1.1.1, 1.1.1.71
   Ethanol + NAD <-> NADH + H+ + Acetaldehyde  (cytosol)
   Genes: MCX4294102.1

9. pyruvate:thiamin diphosphate acetaldehydetransferase (decarboxylating), EC 1.2.4.1, 2.2.1.6, 4.1.1.1
   Pyruvate + TPP + H+ -> 2-Hydroxyethyl-ThPP + CO2  (cytosol)
   Genes: MCX4292617.1 and MCX4292616.1

10. D-glucose 1-epimerase, EC 5.1.3.3
   D-Glucose <-> beta-D-Glucose  (cytosol)
   Genes: MCX4293180.1 or MCX4293183.1

Genes: MCX4293171.1, MCX4294573.1, MCX4292984.1, MCX4293382.1, MCX4292463.1, MCX4293810.1, MCX4292901.1, MCX4292839.1, MCX4294102.1, MCX4292617.1, MCX4292616.1, MCX4293632.1, MCX4293180.1, MCX4293183.1

Subsystem: Glycolysis / Gluconeogenesis